Nicotinate and nicotinamide metabolism in Paenibacillus massiliensis 2301065 = DSM 16942
Subsystem of 1122921.3 (emmamglass/ProbioticsAndWomensHealth), a genome-scale metabolic model of Paenibacillus massiliensis 2301065 = DSM 16942. It holds 20 reactions and 41 genes.
The model file names no subsystems; reactions are grouped by the subsystem or pathway that their identifiers have in BiGG, VMH, KEGG or MetaCyc, so a group may be only a fragment of its pathway.
Gene identifiers with a prefix, such as tpz:Tph_c22840, appear to be sequence matches in KEGG and can belong to other species.

1. 2,5-Dihydroxypyridine:Oxygen 5,6-Oxidoreductase, EC 1.13.11.9
   2,5-Dihydroxypyridine + O2 → N-Formyl maleamic acid + H+  (cytosol)
   Genes: tpz:Tph_c22840 or has:Halsa_0295

2. Rxnbwi-19.X, EC 2.7.1.23
   ATP + NAD ⇌ NADP + ADP + H+  (cytosol)
   Genes: pkb:B4V02_04635

3. Maleamate Amidohydrolase, EC 3.5.1.107
   Maleate + NH3 ⇌ Maleamate + H2O  (cytosol)
   Genes: cgd:CR3_3006

4. NAD diphosphatase, EC 3.6.1.22, 3.6.1.9
   H2O + NAD → AMP + 2 H+ + Nicotinamide ribonucleotide  (cytosol)
   Genes: hap:HAPS_0342 or sthr:BXT84_04510

5. Atp:Nicotinamide-Nucleotide Adenylyltransferase, Nucleus, EC 2.7.7.1, 2.7.7.18
   Nicotinamide ribonucleotide + ATP ⇌ NAD + PPi  (cytosol)
   Genes: mul:MUL_3692 or smf:Smon_0517 or clt:CM240_1495 or bagr:BA6348_21110 or paih:ASL14_21105

6. ATP:N-ribosylnicotinamide 5'-phosphotransferase, EC 2.7.1.22
   N-Ribosylnicotinamide + ATP ⇌ ADP + H+ + Nicotinamide ribonucleotide  (cytosol)
   Genes: smf:Smon_0517 or bagr:BA6348_21110

7. Nicotinamide ribonucleotide phosphohydrolase, EC 3.1.3.5
   H2O + Nicotinamide ribonucleotide ⇌ Phosphate + N-Ribosylnicotinamide  (cytosol)
   Genes: pste:PSTEL_07250 or pib:BBD41_29180 or ppy:PPE_01549 or bln:Blon_2163 or bana:BARAN1_0251 or ibu:IB211_02953c or gym:GYMC10_2518 or fpla:A4U99_16375 or paih:ASL14_04400 or ppoy:RE92_06280 or pmz:HMPREF0659_A6915

8. N-ribosylnicotinamide ribohydrolase, EC 3.2.2.-, 3.2.2.1
   H2O + N-Ribosylnicotinamide → Nicotinamide + H+ + beta-D-Ribofuranose  (cytosol)
   Genes: paih:ASL14_06545 or plw:D5F53_14350 or pxl:BS614_01465 or ppm:PPSC2_23995 or red:roselon_03218 or pkb:B4V02_01345

9. N-Ribosylnicotinamide:orthophosphate ribosyltransferase, EC 2.4.2.1
   Phosphate + N-Ribosylnicotinamide ⇌ H+ + Nicotinamide + Ribose 1-phosphate  (cytosol)
   Genes: pta:HPL003_23755 or pchi:PC41400_28610

10. Nicotinamidase, EC 3.5.1.19, 3.5.1.4
   H2O + Nicotinamide ⇌ NH3 + Niacin  (cytosol)
   Genes: dku:Desku_1472

11. nicotinate:NADP+ 6-oxidoreductase (hydroxylating), EC 1.17.1.5
   H2O + NADP + Niacin ⇌ 6-Hydroxynicotinate + NADPH + H+  (cytosol)
   Genes: gea:GARCT_02058

12. Nicotinate Phosphoribosyltransferase, EC 2.4.2.11
   PPi + Nicotinate ribonucleotide ⇌ PRPP + Niacin  (cytosol)
   Genes: aaxa:NCTC10138_01451 or ppeo:ABE82_10580

13. Nicotinate D-ribonucleoside:orthophosphate ribosyltransferase, EC 2.4.2.1
   Nicotinate D-ribonucleoside + Phosphate ⇌ H+ + Niacin + Ribose 1-phosphate  (cytosol)
   Genes: pta:HPL003_23755 or pchi:PC41400_28610

14. Nicotinamide-D-ribonucleotide amidohydrolase, EC 3.5.1.42
   H2O + Nicotinamide ribonucleotide ⇌ NH3 + Nicotinate ribonucleotide  (cytosol)
   Genes: pta:HPL003_18525

15. Atp:Nicotinamide-Nucleotide Adenylyltransferase, Nucleus, EC 2.7.7.1, 2.7.7.18
   ATP + Nicotinate ribonucleotide → PPi + Deamido-NAD  (cytosol)
   Genes: mul:MUL_3692 or smf:Smon_0517 or clt:CM240_1495 or bagr:BA6348_21110 or paih:ASL14_21105

16. Nad(+) Synthetase, EC 6.3.1.5, 6.3.5.1
   Deamido-NAD + ATP + NH3 → NAD + PPi + AMP + 2 H+  (cytosol)
   Genes: ble:BleG1_2142 or ppm:PPSC2_03855

17. Deamino-NAD+ nucleotidohydrolase, EC 3.6.1.22, 3.6.1.9
   H2O + Deamido-NAD ⇌ AMP + 2 H+ + Nicotinate ribonucleotide  (cytosol)
   Genes: hap:HAPS_0342 or sthr:BXT84_04510

18. Nicotinate D-ribonucleotide phosphohydrolase, EC 3.1.3.5
   H2O + Nicotinate ribonucleotide → Nicotinate D-ribonucleoside + Phosphate  (cytosol)
   Genes: pste:PSTEL_07250 or pib:BBD41_29180 or ppy:PPE_01549 or bln:Blon_2163 or bana:BARAN1_0251 or ibu:IB211_02953c or gym:GYMC10_2518 or fpla:A4U99_16375 or paih:ASL14_04400 or ppoy:RE92_06280 or pmz:HMPREF0659_A6915

19. L-Aspartate Oxidase, EC 1.4.3.16
   O2 + L-Aspartate → H2O2 + Iminoaspartate  (cytosol)
   Genes: bss:BSUW23_13495 or moo:BWL13_01739

20. Quinolinate Synthase, EC 2.5.1.72
   Iminoaspartate + Glycerone-phosphate → 2 H2O + Phosphate + H+ + Quinolinate  (cytosol)
   Genes: bjs:MY9_2768 or saga:M5M_19155

Genes: ble:BleG1_2142, ppm:PPSC2_03855, mul:MUL_3692, smf:Smon_0517, clt:CM240_1495, bagr:BA6348_21110, paih:ASL14_21105, gea:GARCT_02058, aaxa:NCTC10138_01451, ppeo:ABE82_10580, bjs:MY9_2768, saga:M5M_19155, pste:PSTEL_07250, pib:BBD41_29180, ppy:PPE_01549, bln:Blon_2163, bana:BARAN1_0251, ibu:IB211_02953c, gym:GYMC10_2518, fpla:A4U99_16375, paih:ASL14_04400, ppoy:RE92_06280, pmz:HMPREF0659_A6915, tpz:Tph_c22840, has:Halsa_0295, pkb:B4V02_04635, paih:ASL14_06545, plw:D5F53_14350, pxl:BS614_01465, ppm:PPSC2_23995, red:roselon_03218, pkb:B4V02_01345, pta:HPL003_23755, pchi:PC41400_28610, cgd:CR3_3006, hap:HAPS_0342, sthr:BXT84_04510, bss:BSUW23_13495, moo:BWL13_01739, pta:HPL003_18525, dku:Desku_1472